blankName (saracardoso/Metabolic_Models): Beta oxidation of poly-unsaturated fatty acids (mitochondrial)
Organism: Homo sapiens
22 reactions and 11 genes.

reaction | equation | compartment | EC | gene rule | PMID
MAR01174 | 3-oxo-10(R)-hydroxy-octadeca-(6E,8E,12Z)-trienoate + CoA -> 8(R)-hydroxy-hexadeca-(4E,6E,10Z)-trienoate + acetyl-CoA | mitochondria | 2.3.1.16, 1.1.1.211 | HADHA and HADHB and ACAA2 | 11356170
MAR01175 | 8(R)-hydroxy-hexadeca-(4E,6E,10Z)-trienoate + O2 -> 8(R)-hydroxy-hexadeca-(2E,4E,6E,10Z)-tetraenoate + H2O2 | mitochondria | 1.3.3.6 | ACOX3 or ACOX1 | 11356170
MAR01176 | 8(R)-hydroxy-hexadeca-(2E,4E,6E,10Z)-tetraenoate + H+ + NADPH -> 8(R)-hydroxy-hexadeca-(2E,6E,10Z)-trienoate + NADP+ | mitochondria | 1.3.1.34 | DECR1 or DECR2 | 11356170
MAR01177 | 8(R)-hydroxy-hexadeca-(2E,6E,10Z)-trienoate + H2O -> 3(S),8(R)-dihydroxy-(6E,10Z)-hexadecadienoate | mitochondria | 4.2.1.17 | HADHA and EHHADH and ECHS1 | 11356170
MAR01178 | 3(S),8(R)-dihydroxy-(6E,10Z)-hexadecadienoate + NAD+ -> 3-oxo-8(R)-hydroxy-hexadeca-(6E,10Z)-dienoate + H+ + NADH | mitochondria | 1.1.1.35, 1.1.1.211 | HSD17B10 and HADHA and HADH | 11356170
MAR01179 | 3-oxo-8(R)-hydroxy-hexadeca-(6E,10Z)-dienoate + CoA -> 6(R)-hydroxy-tetradeca-(4E,8Z)-dienoate + acetyl-CoA | mitochondria | 2.3.1.16, 1.1.1.211 | HADHA and HADHB and ACAA2 | 11356170
MAR01180 | 6(R)-hydroxy-tetradeca-(4E,8Z)-dienoate + O2 -> 6(R)-hydroxy-tetradeca-(2E,4E,8Z)-trienoate + H2O2 | mitochondria | 1.3.3.6 | ACOX3 or ACOX1 | 11356170
MAR01181 | 6(R)-hydroxy-tetradeca-(2E,4E,8Z)-trienoate + H+ + NADPH <-> 6(R)-hydroxy-tetradeca-(2E,8Z)-dienoate + NADP+ | mitochondria | 1.3.1.34 | DECR1 or DECR2 | 11356170
MAR01182 | 6(R)-hydroxy-tetradeca-(2E,8Z)-dienoate + H2O -> 3(S),6(R)-dihydroxy-tetradec-(8Z)-enoate | mitochondria | 4.2.1.17 | HADHA and EHHADH and ECHS1 | 11356170
MAR01183 | 3(S),6(R)-dihydroxy-tetradec-(8Z)-enoate + NAD+ -> 3-oxo-6(R)-hydroxy-tetradec-8-cis-enoate + H+ + NADH | mitochondria | 1.1.1.35, 1.1.1.211 | HSD17B10 and HADHA and HADH | 11356170
MAR01184 | 3-oxo-6(R)-hydroxy-tetradec-8-cis-enoate + CoA -> 4(R)-hydroxy-dodec-(6Z)-enoate + acetyl-CoA | mitochondria | 2.3.1.16, 1.1.1.211 | HADHA and HADHB and ACAA2 | 11356170
MAR01221 | 3-oxo-8(S)-hydroxy-hexadeca-(6E,10Z)-dienoate + CoA <-> 6(S)-hydroxy-tetradeca-(4E,8Z)-dienoate + acetyl-CoA | mitochondria | 2.3.1.16, 1.1.1.211 | HADHA and HADHB and ACAA2 | 11356170
MAR01223 | 6(S)-hydroxy-tetradeca-(4E,8Z)-dienoate + O2 -> 6(S)-hydroxy-tetradeca-(2E,4E,8Z)-trienoate + H2O2 | mitochondria | 1.3.3.6 | ACOX3 or ACOX1 | 11356170
MAR01222 | 6(S)-hydroxy-tetradeca-(2E,4E,8Z)-trienoate + H+ + NADPH <-> 6(S)-hydroxy-tetradeca-(2E,8Z)-dienoate + NADP+ | mitochondria | 1.3.1.34 | DECR1 or DECR2 | 11356170
MAR01224 | 6(S)-hydroxy-tetradeca-(2E,8Z)-dienoate + H2O -> 3(S),6(S)-dihydroxy-tetradec-(8Z)-enoate | mitochondria | 4.2.1.17 | HADHA and EHHADH and ECHS1 | 11356170
MAR01225 | 3(S),6(S)-dihydroxy-tetradec-(8Z)-enoate + NAD+ -> 3-oxo-6(S)-hydroxy-tetradec-(8Z)-enoate + H+ + NADH | mitochondria | 1.1.1.35, 1.1.1.211 | HSD17B10 and HADHA and HADH | 11356170
MAR01226 | 3-oxo-6(S)-hydroxy-tetradec-(8Z)-enoate + CoA -> 4(S)-hydroxy-dodec-(6Z)-enoate + acetyl-CoA | mitochondria | 2.3.1.16, 1.1.1.211 | HADHA and HADHB and ACAA2 | 11356170
MAR01216 | 3-oxo-10(S)-hydroxy-octadeca-(6E,8E,12Z)-trienoate + CoA -> 8(S)-hydroxy-hexadeca-(4E,6E,10Z)-trienoate + acetyl-CoA | mitochondria | 2.3.1.16, 1.1.1.211 | HADHA and HADHB and ACAA2 | 11356170
MAR01217 | 8(S)-hydroxy-hexadeca-(4E,6E,10Z)-trienoate + O2 -> 8(S)-hydroxy-hexadeca-(2E,4E,6E,10Z)-tetraenoate + H2O2 | mitochondria | 1.3.3.6 | ACOX3 or ACOX1 | 11356170
MAR01218 | 8(S)-hydroxy-hexadeca-(2E,4E,6E,10Z)-tetraenoate + H+ + NADPH -> 8(S)-hydroxy-hexadeca-(2E,6E,10Z)-trienoate + NADP+ | mitochondria | 1.3.1.34 | DECR1 or DECR2 | 11356170
MAR01219 | 3(S),8(S)-dihydroxy-(6E,10Z)-hexadecadienoate <-> 8(S)-hydroxy-hexadeca-(2E,6E,10Z)-trienoate + H2O | mitochondria | 4.2.1.17 | HADHA and EHHADH and ECHS1 | 11356170
MAR01220 | 3(S),8(S)-dihydroxy-(6E,10Z)-hexadecadienoate + NAD+ <-> 3-oxo-8(S)-hydroxy-hexadeca-(6E,10Z)-dienoate + H+ + NADH | mitochondria | 1.1.1.35, 1.1.1.211 | HSD17B10 and HADHA and HADH | 11356170